A KEGG organism pathway
Organism: Bordetella pertussis Tohama I (Prokaryotes > Bacteria > Betaproteobacteria > Bordetella)
Genes are placed on KEGG's reference pathway by orthology. The organism may not use every step.

[Reaction sequence 1]
(1) Pyruvate => (S)-2-Acetolactate. (S)-2-Acetolactate + CO2 <=> 2 Pyruvate (R00226, EC 2.2.1.6). Catalysed by acetolactate synthase I/II/III large subunit: BP0773, ilvB (BP0784), ilvI (BP0789), BP0860, BP3453, BP0467, BP1535, ilvG (BP1538), ilvG (BP1860); acetolactate synthase I/III small subunit: ilvH (BP0790).
(2) (S)-2-Acetolactate <=> 3-Hydroxy-3-methyl-2-oxobutanoic acid (R05071, EC 1.1.1.86). Catalysed by ketol-acid reductoisomerase: ilvC (BP0791).
(3) 3-Hydroxy-3-methyl-2-oxobutanoic acid <=> (R)-2,3-Dihydroxy-3-methylbutanoate. (R)-2,3-Dihydroxy-3-methylbutanoate + NADP+ <=> 3-Hydroxy-3-methyl-2-oxobutanoic acid + NADPH + H+ (R04440, EC 1.1.1.86). Catalysed by ketol-acid reductoisomerase: ilvC.
  Alternative to steps 2-3: (S)-2-Acetolactate => (R)-2,3-Dihydroxy-3-methylbutanoate. (R)-2,3-Dihydroxy-3-methylbutanoate + NADP+ <=> (S)-2-Acetolactate + NADPH + H+ (R04439, EC 1.1.1.86). Catalysed by ketol-acid reductoisomerase: ilvC.
(4) (R)-2,3-Dihydroxy-3-methylbutanoate => 3-Methyl-2-oxobutanoic acid. (R)-2,3-Dihydroxy-3-methylbutanoate <=> 3-Methyl-2-oxobutanoic acid + H2O (R04441, EC 4.2.1.9). Catalysed by dihydroxy-acid dehydratase: ilvD (BP3043), ilvD (BP0289).
(5) 3-Methyl-2-oxobutanoic acid => L-Valine. L-Valine + 2-Oxoglutarate <=> 3-Methyl-2-oxobutanoic acid + L-Glutamate (R01214, EC 2.6.1.42). Catalysed by branched-chain amino acid aminotransferase: ilvE (BP3398), BP3571.
(6) New starting compound: 2-Oxobutanoate => (S)-2-Aceto-2-hydroxybutanoate. Pyruvate + 2-Oxobutanoate <=> (S)-2-Aceto-2-hydroxybutanoate + CO2 (R08648, EC 2.2.1.6). Catalysed by acetolactate synthase I/II/III large subunit: BP0773, ilvB, ilvI, BP0860, BP3453, BP0467, BP1535, ilvG; acetolactate synthase I/III small subunit: ilvH.
(7) (S)-2-Aceto-2-hydroxybutanoate <=> (R)-3-Hydroxy-3-methyl-2-oxopentanoate (R05069, EC 1.1.1.86). Catalysed by ketol-acid reductoisomerase: ilvC.
(8) (R)-3-Hydroxy-3-methyl-2-oxopentanoate <=> (R)-2,3-Dihydroxy-3-methylpentanoate. (R)-2,3-Dihydroxy-3-methylpentanoate + NADP+ <=> (R)-3-Hydroxy-3-methyl-2-oxopentanoate + NADPH + H+ (R05068, EC 1.1.1.86). Catalysed by ketol-acid reductoisomerase: ilvC.
(9) (R)-2,3-Dihydroxy-3-methylpentanoate => (S)-3-Methyl-2-oxopentanoic acid. (R)-2,3-Dihydroxy-3-methylpentanoate <=> (S)-3-Methyl-2-oxopentanoic acid + H2O (R05070, EC 4.2.1.9). Catalysed by dihydroxy-acid dehydratase: ilvD.
(10) (S)-3-Methyl-2-oxopentanoic acid => L-Isoleucine. L-Isoleucine + 2-Oxoglutarate <=> (S)-3-Methyl-2-oxopentanoic acid + L-Glutamate (R02199, EC 2.6.1.42). Catalysed by branched-chain amino acid aminotransferase: ilvE, BP3571.

[Reaction sequence 2]
(1) 3-Methyl-2-oxobutanoic acid + Acetyl-CoA => alpha-Isopropylmalate. alpha-Isopropylmalate + CoA <=> Acetyl-CoA + 3-Methyl-2-oxobutanoic acid + H2O (R01213, EC 2.3.3.13). Catalysed by 2-isopropylmalate synthase: leuA (BP0131).
(2) alpha-Isopropylmalate <=> (2R,3S)-3-Isopropylmalate. alpha-Isopropylmalate <=> 2-Isopropylmaleate + H2O (R03968, EC 4.2.1.33). Catalysed by 3-isopropylmalate/(R)-2-methylmalate dehydratase large subunit: leuC (BP1481); 3-isopropylmalate/(R)-2-methylmalate dehydratase small subunit: leuD (BP1356), leuD (BP1482). Then: (2R,3S)-3-Isopropylmalate <=> 2-Isopropylmaleate + H2O (R04001, EC 4.2.1.33). Catalysed by 3-isopropylmalate/(R)-2-methylmalate dehydratase large subunit: leuC; 3-isopropylmalate/(R)-2-methylmalate dehydratase small subunit: leuD.
(3) (2R,3S)-3-Isopropylmalate => 4-Methyl-2-oxopentanoate. (2R,3S)-3-Isopropylmalate + NAD+ <=> (2S)-2-Isopropyl-3-oxosuccinate + NADH + H+ (R04426, EC 1.1.1.85). Catalysed by 3-isopropylmalate dehydrogenase: leuB (BP1483). Then: 4-Methyl-2-oxopentanoate + CO2 <=> (2S)-2-Isopropyl-3-oxosuccinate (R01652). Non-enzymatic.

[Reaction sequence 3 (genes listed for only part of it)]
(1) Pyruvate => (R)-2-Methylmalate. Reaction R07399. No gene is listed for this step.
(2) (R)-2-Methylmalate => 2-Methylmaleate. (R)-2-Methylmalate <=> 2-Methylmaleate + H2O (R03896, EC 4.2.1.35). Catalysed by 3-isopropylmalate/(R)-2-methylmalate dehydratase large subunit: leuC; 3-isopropylmalate/(R)-2-methylmalate dehydratase small subunit: leuD.
(3) 2-Methylmaleate => D-erythro-3-Methylmalate. 2-Methylmaleate + H2O <=> D-erythro-3-Methylmalate (R03898, EC 4.2.1.35). Catalysed by 3-isopropylmalate/(R)-2-methylmalate dehydratase large subunit: leuC; 3-isopropylmalate/(R)-2-methylmalate dehydratase small subunit: leuD.
(4) D-erythro-3-Methylmalate => 2-Oxobutanoate. 2-Oxobutanoate + CO2 + NADH + H+ <=> D-erythro-3-Methylmalate + NAD+ (R00994, EC 1.1.1.85). Catalysed by 3-isopropylmalate dehydrogenase: leuB.

[Further reactions]
  L-Threonine => 2-Oxobutanoate. L-Threonine <=> 2-Oxobutanoate + Ammonia (R00996, EC 4.3.1.19). Catalysed by threonine dehydratase: ilvA (BP0139), tdcB (BP0798).
  L-Leucine <=> 4-Methyl-2-oxopentanoate. L-Leucine + 2-Oxoglutarate <=> 4-Methyl-2-oxopentanoate + L-Glutamate (R01090, EC 2.6.1.42). Catalysed by branched-chain amino acid aminotransferase: ilvE, BP3571.

The pathway described above: Valine, leucine and isoleucine biosynthesis - Bordetella pertussis Tohama I
KEGG pathway bpe00290
Class: Metabolism > Amino acid metabolism

[Modules complete in this genome]
  Valine/isoleucine biosynthesis, pyruvate => valine / 2-oxobutanoate => isoleucine (M00019)
  Isoleucine biosynthesis, threonine => 2-oxobutanoate => isoleucine (M00570)
  Leucine biosynthesis, 2-oxoisovalerate => 2-oxoisocaproate (M00432)
